Carbon fixation in photosynthetic organisms in Mycobacterium parascrofulaceum ATCC BAA-614
Subsystem of 525368.3 (emmamglass/ProbioticsAndWomensHealth), a genome-scale metabolic model of Mycobacterium parascrofulaceum ATCC BAA-614. It holds 3 reactions and 5 genes.
The model file names no subsystems; reactions are grouped by the subsystem or pathway that their identifiers have in BiGG, VMH, KEGG or MetaCyc, so a group may be only a fragment of its pathway.
Identifiers like rfa:A3L23_04943 are KEGG genes, often of other species, which seem to stand in for this genome's matching genes.

1. Transketolase, Putative (rxn31366_c), EC 2.2.1.1
   D-fructose-6-phosphate + Glyceraldehyde3-phosphate <-> D-Xylulose5-phosphate + D-Erythrose4-phosphate  (cytosol)
   Genes: rfa:A3L23_04943 or mit:OCO_31820

2. Sedoheptulose 1,7-Bisphosphate D-Glyceraldehyde-3-Phosphate-Lyase (rxn31868_c), EC 4.1.2.-, 4.1.2.13
   Glycerone-phosphate + D-Erythrose4-phosphate <-> Sedoheptulose 1,7-bisphosphate  (cytosol)
   Genes: mmal:CKJ54_22325 or mav:MAV_5271

3. D-fructose-6-phosphate D-erythrose-4-phosphate-lyase (adding phosphate, acetyl-phosphate-forming) (rxn15060_c), EC 4.1.2.22
   6-O-phosphonato-beta-D-fructofuranose + Phosphate -> H2O + Acetylphosphate + D-Erythrose4-phosphate  (cytosol)
   Genes: mav:MAV_2855

Genes: mmal:CKJ54_22325, mav:MAV_5271, rfa:A3L23_04943, mit:OCO_31820, mav:MAV_2855